One subsystem of SRR9206468.asm1 (Gibbons-Lab/2021_microbiome_course_data), a genome-scale metabolic model of an organism or community that the file does not name: 14 reactions and 15 genes.
The model file names no subsystems; reactions are grouped by the subsystem or pathway that their identifiers have in BiGG, VMH, KEGG or MetaCyc, so a group may be only a fragment of its pathway.

- 4-Hydroxy-L-threonine <-> Glycolaldehyde + Glycine in the cytosol. 4-hydroxy-L-threonine aldolase, no gene assigned.
- L-Serine + 5,6,7,8-Tetrahydrofolate <-> Glycine + H2O + 5,10-Methylenetetrahydrofolate in the cytosol. Glycine hydroxymethyltransferase, reversible (EC 2.1.2.1), encoded by k141_102_57. Rhea 15481, 15482; KEGG R00945; MetaNetX MNXR100142.
- Acetyl-CoA + Glycine <-> L-2-Amino-3-oxobutanoate + CoA in the cytosol. Glycine C-acetyltransferase (EC 2.3.1.29, 2.3.1.37), encoded by k141_99_40. Rhea 20736, 20737; KEGG R00371; MetaNetX MNXR100313.
- (S)-2-Hydroxyglutarate + NAD+ <-> 2-Oxoglutarate + H+ + NADH in the cytosol. (S)-alpha-hydroxyglutarate dehydrogenase (EC 1.1.1.272, 1.1.1.399), encoded by k141_94_89. MetaNetX MNXR95630.
- NADP+ + D-Serine <-> 2-Aminomalonate semialdehyde + H+ + NADPH in the cytosol. D-serine dehydrogenase, encoded by k141_123_40. Rhea 30107, 30108; MetaNetX MNXR97797.
- NADP+ + L-Serine <-> 2-Aminomalonate semialdehyde + H+ + NADPH in the cytosol. L-serine dehydrogenase (EC 1.1.1.276), encoded by k141_123_40. Rhea 21596, 21597; KEGG R06126; MetaNetX MNXR101242.
- ATP + (R)-Glycerate -> D-Glycerate 2-phosphate + ADP + H+ in the cytosol. Glycerate kinase (EC 2.7.1.165, 2.7.1.31), no gene assigned. Rhea 27377, 27378; KEGG R08572; MetaNetX MNXR100329.
- L-Aspartate 4-semialdehyde + H+ + NADH -> L-Homoserine + NAD+ in the cytosol. Homoserine dehydrogenase  NADH   irreversible (EC 1.1.1.3), encoded by k141_130_12. Rhea 15757, 15758; KEGG R01773; MetaNetX MNXR100735.
- 3-Phospho-D-glycerate + NAD+ -> 3-Phosphohydroxypyruvate + H+ + NADH in the cytosol. Phosphoglycerate dehydrogenase (EC 1.1.1.95), encoded by k141_121_9 or k141_136_1 or k141_46_49 or k141_94_89 or (k141_136_1 and k141_94_89). Rhea 12641, 12642; KEGG R01513; MetaNetX MNXR102527.
- 3-Phosphohydroxypyruvate + L-Glutamate -> 2-Oxoglutarate + O-Phospho-L-serine in the cytosol. Phosphoserine transaminase (EC 2.6.1.52), encoded by k141_111_15 or k141_46_48. Rhea 14329, 14330; KEGG R04173; MetaNetX MNXR103225.
- H2O + O-Phospho-L-serine -> Phosphate + L-Serine in the cytosol. Phosphoserine phosphatase (L-serine) (EC 3.1.3.3), encoded by k141_87_11. Rhea 21208, 21209; KEGG R00582; MetaNetX MNXR103260.
- L-Serine -> Ammonium + Pyruvate in the cytosol. L-serine deaminase (EC 4.3.1.15, 4.3.1.17, 4.3.1.19), encoded by k141_14_94. Rhea 19169, 19170; KEGG R00220, R00223; MetaNetX MNXR104339.
- D-Serine -> Ammonium + Pyruvate in the cytosol. D-serine deaminase (EC 4.3.1.18), encoded by k141_14_94. Rhea 13977, 13978; KEGG R00221; MetaNetX MNXR104338.
- NAD+ + L-Threonine -> L-2-Amino-3-oxobutanoate + H+ + NADH in the cytosol. L-threonine dehydrogenase (EC 1.1.1.103), encoded by k141_111_11 or k141_24_3 or k141_99_39. Rhea 13161, 13162; KEGG R01465; MetaNetX MNXR103402.

Genes: k141_94_89, k141_123_40, k141_102_57, k141_99_40, k141_130_12, k141_121_9, k141_136_1, k141_46_49, k141_111_15, k141_46_48, k141_87_11, k141_14_94, k141_111_11, k141_24_3, k141_99_39

Subsystem: Glycine and Serine Metabolism